Ascorbate and aldarate metabolism in Bacteroides stercoris CC31F
Subsystem of AGORA2 Bacteroides stercoris CC31F, a genome-scale metabolic model of Bacteroides stercoris CC31F, version 2.01. It holds 3 reactions and 7 genes.

1. 2-Dehydro-3-deoxy-L-arabinonate hydro-lyase, EC 4.2.1.43
   2-Dehydro-3-deoxy-L-pentonate -> 2,5-Dioxopentanoate + H2O  (cytosol)
   Genes: HMPREF1181_RS12530 or WP_016662362.1

2. galactarate dehydratase, EC 4.2.1.42
   D-Galactarate -> 5-Dehydro-4-deoxy-D-glucarate + H2O  (cytosol)
   Genes: HMPREF1181_RS08020 or WP_005657111.1 or HMPREF1181_RS16735 or WP_016662748.1

3. L-Gulono-1,4-lactone lactonohydrolase
   L-gulono-1,4-lactone + H2O <-> L-gulonate + H+  (cytosol)
   Genes: WP_005652039.1